A KEGG organism pathway
Organism: Lacticaseibacillus rhamnosus ATCC 8530 (Prokaryotes > Bacteria > Bacilli > Lacticaseibacillus)
The steps and any description are KEGG's general ones. This genome's genes are matched to them by orthology.

## Reactions
* L-Tyrosine <=> 3-(4-Hydroxyphenyl)pyruvate. L-Tyrosine + 2-Oxoglutarate <=> 3-(4-Hydroxyphenyl)pyruvate + L-Glutamate (R00734, EC 2.6.1.9). Catalysed by histidinol-phosphate aminotransferase: hisC (LRHK_1435), hisC (LRHK_1446).
* 4-Hydroxyphenylacetaldehyde => 4-Hydroxyphenylethanol. 4-Hydroxyphenylethanol + NAD+ <=> 4-Hydroxyphenylacetaldehyde + NADH + H+ (R04304, EC 1.1.1.90). Catalysed by aryl-alcohol dehydrogenase: LRHK_2783.
* Succinate semialdehyde => Succinate. Succinate semialdehyde + NAD+ + H2O <=> Succinate + NADH + H+ (R00713, EC 1.2.1.16). Catalysed by succinate-semialdehyde dehydrogenase / glutarate-semialdehyde dehydrogenase: ssdh (LRHK_2285).
* Succinate semialdehyde => Succinate. Succinate semialdehyde + NADP+ + H2O <=> Succinate + NADPH + H+ (R00714, EC 1.2.1.16, 1.2.1.79). Catalysed by succinate-semialdehyde dehydrogenase / glutarate-semialdehyde dehydrogenase: ssdh.
* 3,4-Dihydroxyphenylethyleneglycol <=> 3,4-Dihydroxymandelaldehyde. 3,4-Dihydroxyphenylethyleneglycol + NAD+ <=> 3,4-Dihydroxymandelaldehyde + NADH + H+ (R04880, EC 1.1.1.1). Catalysed by acetaldehyde dehydrogenase / alcohol dehydrogenase: LRHK_753.

The pathway described above: Tyrosine metabolism - Lacticaseibacillus rhamnosus ATCC 8530
KEGG pathway lra00350
Class: Metabolism > Amino acid metabolism
